One subsystem of filtered-Reactions.tbl (DriesClose/Validation-PaRMMoSaHN), a genome-scale metabolic model of an organism or community that the file does not name: 19 reactions and 2 genes.

- CoA + 3-Oxoadipyl-CoA -> Acetyl-CoA + Succinyl-CoA in the cytosol. Succinyl-CoA:acetyl-CoA C-acyltransferase (EC 2.3.1.9, 2.3.1.16), encoded by EABAIN_08110 or EABAIN_09725.
- Acetyl-CoA + Propionyl-CoA <-> CoA + 2-Methylacetoacetyl-CoA in the cytosol. acetyl-CoA:propanoyl-CoA 2-C-acetyltransferase (EC 2.3.1.9, 2.3.1.16), encoded by EABAIN_08110 or EABAIN_09725.
- Acetyl-CoA + Butyryl-CoA <-> CoA + 3-Oxohexanoyl-CoA in the cytosol. butanoyl-CoA:acetyl-CoA C-butanoyltransferase (EC 2.3.1.9, 2.3.1.16), encoded by EABAIN_08110 or EABAIN_09725.
- Acetyl-CoA + Octanoyl-CoA <-> CoA + 3-Oxodecanoyl-CoA in the cytosol. Octanoyl-CoA:acetyl-CoA C-acyltransferase (EC 2.3.1.9, 2.3.1.16), encoded by EABAIN_08110 or EABAIN_09725.
- Acetyl-CoA + Myristoyl-CoA <-> CoA + 3-Oxopalmitoyl-CoA in the cytosol. myristoyl-CoA:acetylCoA C-myristoyltransferase (EC 2.3.1.9, 2.3.1.16), encoded by EABAIN_08110 or EABAIN_09725.
- Acetyl-CoA + Decanoyl-CoA <-> CoA + 3-Oxododecanoyl-CoA in the cytosol. Decanoyl-CoA:acetyl-CoA C-acyltransferase (EC 2.3.1.9, 2.3.1.16), encoded by EABAIN_08110 or EABAIN_09725.
- Acetyl-CoA + Hexanoyl-CoA <-> CoA + 3-Oxooctanoyl-CoA in the cytosol. Hexanoyl-CoA:acetyl-CoA C-acyltransferase (EC 2.3.1.9, 2.3.1.16), encoded by EABAIN_08110 or EABAIN_09725.
- CoA + Benzoyl acetyl-CoA <-> H+ + Acetyl-CoA + Benzoyl-CoA in the cytosol. rxn03796 (EC 2.3.1.9, 2.3.1.16), encoded by EABAIN_08110 or EABAIN_09725.
- Acetyl-CoA + Acyl-CoA <-> CoA + 3-Oxoacyl-CoA in the cytosol. Acyl-CoA:acetyl-CoA C-acyltransferase (EC 2.3.1.9, 2.3.1.16), encoded by EABAIN_08110 or EABAIN_09725.
- Acetyl-CoA + Lauroyl-CoA <-> CoA + 3-Oxotetradecanoyl-CoA in the cytosol. Lauroyl-CoA:acetyl-CoA C-acyltransferase (EC 2.3.1.9, 2.3.1.16), encoded by EABAIN_08110 or EABAIN_09725.
- Acetyl-CoA + OPC6-CoA <-> CoA + 3-Oxo-OPC8-CoA in the cytosol. rxn07681 (EC 2.3.1.9, 2.3.1.16), encoded by EABAIN_08110 or EABAIN_09725.
- Acetyl-CoA + OPC4-CoA <-> CoA + 3-Oxo-OPC6-CoA in the cytosol. rxn07685 (EC 2.3.1.9, 2.3.1.16), encoded by EABAIN_08110 or EABAIN_09725.
- Acetyl-CoA + (+)-7-Isojasmonic acid CoA <-> CoA + 3-Oxo-OPC4-CoA in the cytosol. rxn07689 (EC 2.3.1.9, 2.3.1.16), encoded by EABAIN_08110 or EABAIN_09725.
- Acetyl-CoA + (4Z,7Z,10Z,13Z,16Z,19Z)-Docosahexaenoyl-CoA <-> CoA + (6Z,9Z,12Z,15Z,18Z,21Z)-3-Oxotetracosahexa-6,9,12,15,18,21-enoyl-CoA in the cytosol. rxn07727 (EC 2.3.1.9, 2.3.1.16), encoded by EABAIN_08110 or EABAIN_09725.
- Acetyl-CoA + (4Z,7Z,10Z,13Z,16Z)-Docosapentaenoyl-CoA <-> CoA + (6Z,9Z,12Z,15Z,18Z)-3-Oxotetracosapenta-6,9,12,15,18-enoyl-CoA in the cytosol. rxn07743 (EC 2.3.1.9, 2.3.1.16), encoded by EABAIN_08110 or EABAIN_09725.
- CoA + 7-Methyl-3-oxo-6-octenoyl-CoA <-> Acetyl-CoA + 5-Methylhex-4-enoyl-CoA in the cytosol. 7-methyl-3-oxo-6-octenoyl-CoA:acetyl-CoA C-acyltransferase (EC 2.3.1.9, 2.3.1.16), encoded by EABAIN_08110 or EABAIN_09725.
- CoA + 5-Methyl-3-oxo-4-hexenoyl-CoA <-> H+ + Acetyl-CoA + Dimethylacryloyl-CoA in the cytosol. 3-methylcrotonyl-CoA:acetyl-CoA C-acyltransferase (EC 2.3.1.9, 2.3.1.16), encoded by EABAIN_08110 or EABAIN_09725.
- CoA + 3alpha,7alpha-Dihydroxy-5beta-24-oxocholestanoyl-CoA -> Propionyl-CoA + Chenodeoxyglycocholoyl-CoA in the cytosol. acetyl-CoA C-acyltransferase, putative / 3-ketoacyl-CoA thiolase, putative (EC 2.3.1.9, 2.3.1.16), encoded by EABAIN_08110 or EABAIN_09725.
- CoA + 3-Oxostearoyl-CoA -> H+ + Acetyl-CoA + Palmitoyl-CoA in the cytosol. 3-ketoacyl-CoA thiolase (EC 2.3.1.9, 2.3.1.16), encoded by EABAIN_08110 or EABAIN_09725.

Subsystem: docosahexaenoate biosynthesis III (6-desaturase, mammals)